AGORA2 Mycobacterium abscessus M154: Thiamine metabolism
Organism: Mycobacterium abscessus M154
12 reactions and 19 genes.
Reactions are grouped by the subsystem they have in other AGORA2 strains.

1. 4-amino-5-hydroxymethyl-2-methylpyrimidine synthetase (AHMMPS)
   5-amino-1-(5-phospho-D-ribosyl)imidazole + H2O => 4-Amino-5-hydroxymethyl-2-methylpyrimidine + glycolaldehyde + 0.5 O2 + phosphate  (cytoplasm)
   Genes: UUO_RS0103905
   MetaNetX MNXR80464

2. hydroxymethylpyrimidine kinase (ATP) (HMPK1), EC 2.7.1.49
   4-Amino-5-hydroxymethyl-2-methylpyrimidine + ATP => 4-Amino-2-methyl-5-phosphomethylpyrimidine + ADP + H+  (cytoplasm)
   Genes: UUO_RS0103900
   MetaNetX MNXR2985

3. phosphomethylpyrimidine kinase (PMPK), EC 2.7.4.7
   4-Amino-2-methyl-5-phosphomethylpyrimidine + ATP => 2-Methyl-4-amino-5-hydroxymethylpyrimidine diphosphate + ADP  (cytoplasm)
   Genes: 1162288.3.777_18.peg
   MetaNetX MNXR69768

4. thiamine-phosphate diphosphorylase (TMPPP), EC 2.5.1.3
   2-Methyl-4-amino-5-hydroxymethylpyrimidine diphosphate + 4-Methyl-5-(2-phosphoethyl)-thiazole + H+ => Diphosphate + Thiamin monophosphate  (cytoplasm)
   Genes: UUO_RS0103790
   MetaNetX MNXR55960

5. thiamine-phosphate kinase (TMPK), EC 2.7.4.16
   ATP + Thiamin monophosphate => ADP + Thiamine diphosphate  (cytoplasm)
   Genes: UUO_RS0110640

6. Thiamine-phosphate diphosphorylase (TMPPP_1)
   2-Methyl-4-amino-5-hydroxymethylpyrimidine diphosphate + 4-Methyl-5-[2-(phosphonooxy)ethyl]-1,3-thiazole-2-carboxylate + 2 H+ <=> CO2 + Diphosphate + Thiamin monophosphate  (cytoplasm)
   Genes: 1162288.3.755_5.peg

7. 4-amino-2-methyl-5-phosphomethylpyrimidine synthetase (AMPMS2)
   5-amino-1-(5-phospho-D-ribosyl)imidazole + H2O + NAD+ => 4-Amino-2-methyl-5-phosphomethylpyrimidine + 2 Formate + 3 H+ + NADH  (cytoplasm)
   MetaNetX MNXR68362

8. 4-amino-2-methyl-5-phosphomethylpyrimidine synthetase (AMPMS3)
   5-amino-1-(5-phospho-D-ribosyl)imidazole + S-Adenosyl-L-methionine => 4-Amino-2-methyl-5-phosphomethylpyrimidine + carbon monoxide + 5-Deoxyadenosine + Formate + 2 H+ + L-methionine  (cytoplasm)
   Genes: 1162288.3.778_16.peg

9. Glycine oxidase (GLYO), EC 1.4.3.19
   Glycine + O2 => Hydrogen peroxide + Iminoglycine  (cytoplasm)
   Genes: 1162288.3.756.peg
   MetaNetX MNXR94114

10. Thiazole synthase (DXYTST)
   1-deoxy-D-xylulose 5-phosphate + Iminoglycine + Thiocarboxy-[ThiS protein] <=> 2-[(2R,5Z)-2-Carboxy-4-methylthiazol-5(2H)-ylidene]ethyl phosphate + 2 H2O + H+ + [ThiS protein]  (cytoplasm)
   Genes: 1162288.3.758.peg

11. Glycine oxidase (GLYO1), EC 1.4.3.19, 1.4.3.3
   Glycine + H2O + O2 => glyoxylate + Hydrogen peroxide + Ammonium  (cytoplasm)
   Genes: UUO_RS0103795

12. thiazole phosphate synthesis (THZPSN)
   ATP + L-cysteine + 1-deoxy-D-xylulose 5-phosphate + L-tyrosine => 4-Hydroxy-benzyl alcohol + 4-Methyl-5-(2-phosphoethyl)-thiazole + L-alanine + AMP + CO2 + H2O + H+ + Diphosphate  (cytoplasm)
   Genes: UUO_RS0111840 and (UUO_RS0110985 or UUO_RS0107535 or UUO_RS0117510 or UUO_RS0120830 or UUO_RS0107605 or UUO_RS0119510) and unknown gene and UUO_RS0103805 and UUO_RS0103800 and unknown gene
   MetaNetX MNXR69971

Genes: UUO_RS0103905, 1162288.3.778_16.peg, 1162288.3.758.peg, 1162288.3.756.peg, UUO_RS0103795, UUO_RS0103900, 1162288.3.777_18.peg, UUO_RS0111840, UUO_RS0110985, UUO_RS0107535, UUO_RS0117510, UUO_RS0120830, UUO_RS0107605, UUO_RS0119510, UUO_RS0103805, UUO_RS0103800, UUO_RS0110640, UUO_RS0103790, 1162288.3.755_5.peg